Efferocytosis - Vibrio parahaemolyticus BB22OP
KEGG pathway vpb04148
Organism: Vibrio parahaemolyticus BB22OP (Prokaryotes > Bacteria > other Gammaproteobacteria > Vibrio)
Genes are placed on KEGG's reference pathway by orthology. The organism may not use every step.
Class: Cellular Processes > Transport and catabolism

Genes
- VPBB_A1499: Ornithine decarboxylase [K01581; EC 4.1.1.17]
- VPBB_0422: Ubiquinol-cytochrome C reductase iron-sulfur subunit [K00411; EC 7.1.1.8]
